Fatty Acid Biosynthesis in an organism or community that the file does not name
Subsystem of 2016_01_18_meoh_models (marichards/methanococcus), a genome-scale metabolic model of an organism or community that the file does not name. It holds 13 reactions and 1 gene.

1. 5-methyl-hexanoyl-ACP:malonyl-[acyl-carrier-protein] C-acyltransferase (decarboxylating), EC 2.3.1.0
   H+ + 5-methyl-hexanoyl-ACP + Malonyl-acyl-carrierprotein- -> CO2 + ACP + 7-methyl-3-oxo-octanoyl-ACP  (cytosol)
   Genes: mmp1211

2. 4-methyl-3-oxo-hexanoyl-ACP:malonyl-[acyl-carrier-protein] C-acyltransferase (decarboxylating), EC 2.3.1.0
   H+ + Malonyl-acyl-carrierprotein- + 2-methylbutyryl-ACP -> CO2 + ACP + 4-methyl-3-oxo-hexanoyl-ACP  (cytosol)
   Genes: mmp1211

3. 9-methyl-decanoyl-ACP:malonyl-[acyl-carrier-protein] C-acyltransferase (decarboxylating), EC 2.3.1.0
   H+ + Malonyl-acyl-carrierprotein- + 9-methyl-decanoyl-ACP -> CO2 + ACP + 11-methyl-3-oxo-dodecanoyl-ACP  (cytosol)
   Genes: mmp1211

4. 12-methyl-tetra-decanoyl-ACP:malonyl-[acyl-carrier-protein] C-acyltransferase (decarboxylating), EC 2.3.1.0
   H+ + Malonyl-acyl-carrierprotein- + 12-methyl-tetra-decanoyl-ACP -> CO2 + ACP + 14-methyl-3-oxo-hexa-decanoyl-ACP  (cytosol)
   Genes: mmp1211

5. 8-methyl-decanoyl-ACP:malonyl-[acyl-carrier-protein] C-acyltransferase (decarboxylating), EC 2.3.1.0
   H+ + Malonyl-acyl-carrierprotein- + 8-methyl-decanoyl-ACP -> CO2 + ACP + 10-methyl-3-oxo-dodecanoyl-ACP  (cytosol)
   Genes: mmp1211

6. 3-methylbutanoyl-ACP:malonyl-[acyl-carrier-protein] C-acyltransferase (decarboxylating), EC 2.3.1.0
   H+ + Malonyl-acyl-carrierprotein- + isovaleryl-ACP -> CO2 + ACP + 5-methyl-3-oxo-hexanoyl-ACP  (cytosol)
   Genes: mmp1211

7. 11-methyl-dodecanoyl-ACP:malonyl-[acyl-carrier-protein] C-acyltransferase (decarboxylating), EC 2.3.1.0
   H+ + Malonyl-acyl-carrierprotein- + 11-methyl-dodecanoyl-ACP -> CO2 + ACP + 13-methyl-3-oxo-tetra-decanoyl-ACP  (cytosol)
   Genes: mmp1211

8. 13-methyl-tetra-decanoyl-ACP:malonyl-[acyl-carrier-protein] C-acyltransferase (decarboxylating), EC 2.3.1.0
   H+ + Malonyl-acyl-carrierprotein- + 13-methyl-tetra-decanoyl-ACP -> CO2 + ACP + 15-methyl-3-oxo-hexa-decanoyl-ACP  (cytosol)
   Genes: mmp1211

9. 7-methyl-octanoyl-ACP:malonyl-[acyl-carrier-protein] C-acyltransferase (decarboxylating), EC 2.3.1.0
   H+ + Malonyl-acyl-carrierprotein- + 7-methyl-octanoyl-ACP -> CO2 + ACP + 9-methyl-3-oxo-decanoyl-ACP  (cytosol)
   Genes: mmp1211

10. 6-methyl-octanoyl-ACP:malonyl-[acyl-carrier-protein] C-acyltransferase (decarboxylating), EC 2.3.1.0
   H+ + Malonyl-acyl-carrierprotein- + 6-methyl-octanoyl-ACP -> CO2 + ACP + 8-methyl-3-oxo-decanoyl-ACP  (cytosol)
   Genes: mmp1211

11. CoA:apo-[acyl-carrier-protein] pantetheinephosphotransferase, EC 2.7.8.7
   CoA + apo-ACP -> ACP + Adenosine 3-5-bisphosphate  (cytosol)

12. 10-methyl-dodecanoyl-ACP:malonyl-[acyl-carrier-protein] C-acyltransferase (decarboxylating), EC 2.3.1.0
   H+ + Malonyl-acyl-carrierprotein- + 10-methyl-dodecanoyl-ACP -> CO2 + ACP + 12-methyl-3-oxo-tetra-decanoyl-ACP  (cytosol)
   Genes: mmp1211

13. 4-methyl-hexanoyl-ACP:malonyl-[acyl-carrier-protein] C-acyltransferase (decarboxylating), EC 2.3.1.0
   H+ + Malonyl-acyl-carrierprotein- + 4-methyl-hexanoyl-ACP -> CO2 + ACP + 6-methyl-3-oxo-octanoyl-ACP  (cytosol)
   Genes: mmp1211